One subsystem of GCA_900200035.1 (dienerlab/2026_strain_course), a genome-scale metabolic model of an organism or community that the file does not name: 41 reactions and 30 genes.

1. glycine:oxygen oxidoreductase (deaminating), EC 1.4.3.3, 1.4.3.19
   H2O + O2 + Glycine => NH3 + H2O2 + Glyoxalate  (cytosol)

2. butanoyl-CoA:glyoxylate C-butanoyltransferase (thioester-hydrolysing, 1-carboxypropyl-forming), EC 2.3.3.7
   H2O + Glyoxalate + Butyryl-CoA => H+ + CoA + 3-Ethylmalate  (cytosol)

3. Ethanol:NAD+ oxidoreductase, EC 1.1.1.1
   NAD + Ethanol <=> H+ + NADH + Acetaldehyde  (cytosol)
   Genes: FZTC01000006_1_37 or FZTC01000009_1_76 or FZTC01000010_1_87 or FZTC01000012_1_157 or FZTC01000014_1_18 or FZTC01000018_1_14 or FZTC01000018_1_22 or FZTC01000019_1_132 or FZTC01000019_1_240 or FZTC01000019_1_787 or FZTC01000022_1_315 or FZTC01000023_1_36

4. rxn00544, EC 4.1.1.1
   TPP + Acetaldehyde <=> 2-Hydroxyethyl-ThPP  (cytosol)
   Genes: FZTC01000022_1_270

5. (2R,3S)-3-methylmalate:NAD+ oxidoreductase, EC 1.1.1.85
   NAD + D-erythro-3-Methylmalate => CO2 + NADH + 2-Oxobutyrate  (cytosol)
   Genes: FZTC01000014_1_231 or FZTC01000017_1_112

6. Glycerol:NAD+ oxidoreductase, EC 1.1.1.1
   NAD + Glycerol <=> H+ + NADH + D-Glyceraldehyde  (cytosol)
   Genes: FZTC01000006_1_37 or FZTC01000009_1_76 or FZTC01000010_1_87 or FZTC01000012_1_157 or FZTC01000014_1_18 or FZTC01000015_1_1 or FZTC01000015_1_780 or FZTC01000017_1_269 or FZTC01000018_1_14 or FZTC01000018_1_22 or FZTC01000019_1_132 or FZTC01000019_1_240 or FZTC01000019_1_787 or FZTC01000022_1_271 or FZTC01000022_1_315 or FZTC01000023_1_36 or FZTC01000034_1_176

7. Retinol:NAD+ oxidoreductase, EC 1.1.1.1
   NAD + Retinol <=> H+ + NADH + Retinal  (cytosol)
   Genes: FZTC01000006_1_37 or FZTC01000009_1_76 or FZTC01000010_1_87 or FZTC01000012_1_157 or FZTC01000014_1_18 or FZTC01000018_1_14 or FZTC01000018_1_22 or FZTC01000019_1_132 or FZTC01000019_1_240 or FZTC01000019_1_787 or FZTC01000022_1_315 or FZTC01000023_1_36

8. (R)-Mevalonate:NAD+ oxidoreductase, EC 1.1.1.1
   NADH + Mevaldate => NAD + Mevalonic acid  (cytosol)
   Genes: FZTC01000006_1_37 or FZTC01000009_1_76 or FZTC01000010_1_87 or FZTC01000012_1_157 or FZTC01000014_1_18 or FZTC01000018_1_14 or FZTC01000018_1_22 or FZTC01000019_1_132 or FZTC01000019_1_240 or FZTC01000019_1_787 or FZTC01000022_1_315 or FZTC01000023_1_36

9. Propane-1,3-diol:NAD+ 1-oxidoreductase, EC 1.1.1.1
   H+ + NADH + Propanal <=> NAD + Optal  (cytosol)
   Genes: FZTC01000006_1_37 or FZTC01000009_1_76 or FZTC01000010_1_87 or FZTC01000012_1_157 or FZTC01000014_1_18 or FZTC01000018_1_14 or FZTC01000018_1_22 or FZTC01000019_1_132 or FZTC01000019_1_240 or FZTC01000019_1_787 or FZTC01000022_1_315 or FZTC01000023_1_36

10. D-Ornithine:oxygen oxidoreductase (deaminating), EC 1.4.3.3, 1.4.3.19
   H2O + O2 + D-Ornithine => NH3 + H2O2 + 2-Oxo-5-aminovalerate  (cytosol)

11. Phenylethylalcohol:NAD+ oxidoreductase, EC 1.1.1.1
   NAD + 2-phenylethanol <=> H+ + NADH + alpha-Tolualdehyde  (cytosol)
   Genes: FZTC01000006_1_37 or FZTC01000009_1_76 or FZTC01000010_1_87 or FZTC01000012_1_157 or FZTC01000014_1_18 or FZTC01000018_1_14 or FZTC01000018_1_22 or FZTC01000019_1_132 or FZTC01000019_1_240 or FZTC01000019_1_787 or FZTC01000022_1_315 or FZTC01000023_1_36

12. D-Proline:oxygen oxidoreductase (deaminating), EC 1.4.3.3, 1.4.3.19
   O2 + D-Proline => H+ + H2O2 + 1-Pyrroline-2-carboxylate  (cytosol)

13. D-Arginine:oxygen oxidoreductase (deaminating), EC 1.4.3.3, 1.4.3.19
   H2O + O2 + D-Arginine => NH3 + H2O2 + 2-Oxo-5-guanidinopentanoate  (cytosol)

14. rxn02527, EC 1.1.1.-
   H+ + NADH + Butanal <=> NAD + n-Butanol  (cytosol)
   Genes: FZTC01000006_1_37 or FZTC01000010_1_87 or FZTC01000012_1_157 or FZTC01000014_1_18 or FZTC01000018_1_22 or FZTC01000019_1_787 or FZTC01000022_1_315 or FZTC01000023_1_36 or FZTC01000034_1_175

15. (3S)-3-Methyl-2-oxopentanoate carboxy-lyase, EC 4.1.1.72
   H+ + 3MOP => CO2 + 2-Methylbutanal  (cytosol)
   Genes: FZTC01000022_1_270

16. cis-4-Hydroxy-D-proline:oxygen oxidoreductase (deaminating), EC 1.4.3.3, 1.4.3.19
   O2 + cis-4-Hydroxy-D-proline => H+ + H2O2 + 1-Pyrroline-4-hydroxy-2-carboxylate  (cytosol)

17. 4-Hydroxyphenylethanol:NAD+ oxidoreductase, EC 1.1.1.1
   NAD + Tyrosol <=> H+ + NADH + 4-Hydroxyphenylacetaldehyde  (cytosol)
   Genes: FZTC01000006_1_37 or FZTC01000009_1_76 or FZTC01000010_1_87 or FZTC01000012_1_157 or FZTC01000014_1_18 or FZTC01000018_1_14 or FZTC01000018_1_22 or FZTC01000019_1_132 or FZTC01000019_1_240 or FZTC01000019_1_787 or FZTC01000022_1_315 or FZTC01000023_1_36

18. 3-Isopropylmalate:NAD+ oxidoreductase, EC 1.1.1.85
   NAD + 3-Isopropylmalate <=> H+ + NADH + 2-isopropyl-3-oxosuccinate  (cytosol)
   Genes: FZTC01000014_1_231 or FZTC01000017_1_112

19. rxn03282, EC 1.1.1.1
   NAD + 5beta-Cholestane-3alpha,7alpha,26-triol <=> H+ + NADH + 3alpha,7alpha-Dihydroxy-5beta-cholestan-26-al  (cytosol)
   Genes: FZTC01000006_1_37 or FZTC01000009_1_76 or FZTC01000010_1_87 or FZTC01000012_1_157 or FZTC01000014_1_18 or FZTC01000018_1_14 or FZTC01000018_1_22 or FZTC01000019_1_132 or FZTC01000019_1_240 or FZTC01000019_1_787 or FZTC01000022_1_315 or FZTC01000023_1_36

20. 3,4-Dihydroxyphenylethyleneglycol:NAD+ oxidoreductase, EC 1.1.1.1
   NAD + 3,4-Dihydroxyphenylethyleneglycol <=> H+ + NADH + 3,4-Dihydroxymandelaldehyde  (cytosol)
   Genes: FZTC01000006_1_37 or FZTC01000009_1_76 or FZTC01000010_1_87 or FZTC01000012_1_157 or FZTC01000014_1_18 or FZTC01000018_1_14 or FZTC01000018_1_22 or FZTC01000019_1_132 or FZTC01000019_1_240 or FZTC01000019_1_787 or FZTC01000022_1_315 or FZTC01000023_1_36

21. 3-Methylbutanol:NAD(P) oxidoreductase, EC 1.1.1.1
   NAD + Isoamyl alcohol <=> H+ + NADH + 3-Methylbutanal  (cytosol)
   Genes: FZTC01000006_1_37 or FZTC01000009_1_76 or FZTC01000010_1_87 or FZTC01000012_1_157 or FZTC01000014_1_18 or FZTC01000018_1_14 or FZTC01000018_1_22 or FZTC01000019_1_132 or FZTC01000019_1_240 or FZTC01000019_1_787 or FZTC01000022_1_315 or FZTC01000023_1_36

22. D-alanine:oxygen oxidoreductase (deaminating), EC 1.4.3.3, 1.4.3.19
   H2O + O2 + D-Alanine => NH3 + Pyruvate + H2O2  (cytosol)

23. pyruvate:thiamin diphosphate acetaldehydetransferase (decarboxylating), EC 1.2.4.1
   H+ + Pyruvate + TPP => CO2 + 2-Hydroxyethyl-ThPP  (cytosol)
   Genes: (FZTC01000003_1_12 or FZTC01000007_1_4 or FZTC01000014_1_234 or FZTC01000015_1_320 or FZTC01000015_1_840 or FZTC01000019_1_692) and (FZTC01000014_1_235 or FZTC01000019_1_315) and FZTC01000019_1_314

24. pyruvate carboxy-lyase (acetaldehyde-forming), EC 4.1.1.1
   H+ + Pyruvate => CO2 + Acetaldehyde  (cytosol)
   Genes: FZTC01000022_1_270

25. sarcosine:oxygen oxidoreductase (deaminating), EC 1.4.3.3, 1.4.3.19
   H2O + O2 + Sarcosine => H2O2 + Glyoxalate + Methanamine  (cytosol)

26. N-ethylglycine:oxygen oxidoreductase (deaminating), EC 1.4.3.3, 1.4.3.19
   H2O + O2 + N-Ethylglycine => H2O2 + Glyoxalate + Ethylamine  (cytosol)

27. 1-hydroxymethylnaphthalene:NAD+ oxidoreductase, EC 1.1.1.1
   NAD + 1-Naphthalenemethanol <=> H+ + NADH + 1-Naphthaldehyde  (cytosol)
   Genes: FZTC01000006_1_37 or FZTC01000009_1_76 or FZTC01000010_1_87 or FZTC01000012_1_157 or FZTC01000014_1_18 or FZTC01000018_1_14 or FZTC01000018_1_22 or FZTC01000019_1_132 or FZTC01000019_1_240 or FZTC01000019_1_787 or FZTC01000022_1_315 or FZTC01000023_1_36

28. (2-naphthyl)methanol:NAD+ oxidoreductase, EC 1.1.1.1
   NAD + (2-Naphthyl)methanol <=> H+ + NADH + 2-Naphthaldehyde  (cytosol)
   Genes: FZTC01000006_1_37 or FZTC01000009_1_76 or FZTC01000010_1_87 or FZTC01000012_1_157 or FZTC01000014_1_18 or FZTC01000018_1_14 or FZTC01000018_1_22 or FZTC01000019_1_132 or FZTC01000019_1_240 or FZTC01000019_1_787 or FZTC01000022_1_315 or FZTC01000023_1_36

29. Trichloroethanol:NAD+ oxidoreductase, EC 1.1.1.1
   H+ + NADH + Chloral hydrate => H2O + NAD + Trichloroethanol  (cytosol)
   Genes: FZTC01000006_1_37 or FZTC01000009_1_76 or FZTC01000010_1_87 or FZTC01000012_1_157 or FZTC01000014_1_18 or FZTC01000018_1_14 or FZTC01000018_1_22 or FZTC01000019_1_132 or FZTC01000019_1_240 or FZTC01000019_1_787 or FZTC01000022_1_315 or FZTC01000023_1_36

30. cephalosporin C:oxygen oxidoreductase (deaminating), EC 1.4.3.3, 1.4.3.19
   H2O + O2 + Cephalosporin C => NH3 + H2O2 + 7-(5-Carboxyl-5-oxopentanyl)aminocephalosporinate  (cytosol)

31. D-Amino-acid:oxygen oxidoreductase (deaminating), EC 1.4.3.3, 1.4.3.19
   H2O + H+ + O2 + D-Amino acid => NH3 + H2O2 + 2-Oxo acid  (cytosol)

32. 3-isopropylmalate dehydrogenase, EC 1.1.1.85
   NAD + 3-Isopropylmalate => CO2 + NADH + 4MOP  (cytosol)
   Genes: FZTC01000014_1_231 or FZTC01000017_1_112

33. 4-Methyl-2-oxopentanoate decarboxylase, EC 4.1.1.72
   H+ + 4MOP => CO2 + 3-Methylbutanal  (cytosol)
   Genes: FZTC01000022_1_270

34. alcophosphamide:NAD+ oxidoreductase, EC 1.1.1.1
   H+ + NADH + Aldophosphamide <=> NAD + Alcophosphamide  (cytosol)
   Genes: FZTC01000006_1_37 or FZTC01000009_1_76 or FZTC01000010_1_87 or FZTC01000012_1_157 or FZTC01000014_1_18 or FZTC01000018_1_14 or FZTC01000018_1_22 or FZTC01000019_1_132 or FZTC01000019_1_240 or FZTC01000019_1_787 or FZTC01000022_1_315 or FZTC01000023_1_36

35. 2-phenyl-1,3-propanediol monocarbamate:NAD+ oxidoreductase, EC 1.1.1.1
   NAD + 2-Phenyl-1,3-propanediol monocarbamate <=> H+ + NADH + 3-Carbamoyl-2-phenylpropionaldehyde  (cytosol)
   Genes: FZTC01000006_1_37 or FZTC01000009_1_76 or FZTC01000010_1_87 or FZTC01000012_1_157 or FZTC01000014_1_18 or FZTC01000018_1_14 or FZTC01000018_1_22 or FZTC01000019_1_132 or FZTC01000019_1_240 or FZTC01000019_1_787 or FZTC01000022_1_315 or FZTC01000023_1_36

36. 4-hydroxy-5-phenyltetrahydro-1,3-oxazin-2-one:NAD+ oxidoreductase, EC 1.1.1.1
   NAD + 4-Hydroxy-5-phenyltetrahydro-1,3-oxazin-2-one <=> H+ + NADH + 5-Phenyl-1,3-oxazinane-2,4-dione  (cytosol)
   Genes: FZTC01000006_1_37 or FZTC01000009_1_76 or FZTC01000010_1_87 or FZTC01000012_1_157 or FZTC01000014_1_18 or FZTC01000018_1_14 or FZTC01000018_1_22 or FZTC01000019_1_132 or FZTC01000019_1_240 or FZTC01000019_1_787 or FZTC01000022_1_315 or FZTC01000023_1_36

37. 3-Methyl-2-oxobutanoate decarboxylase, EC 4.1.1.72
   CO2 + 2-methylpropanal => H+ + 3-Methyl-2-oxobutanoate  (cytosol)
   Genes: FZTC01000022_1_270

38. aldehyde dehydrogenase (isobutyl alcohol, NAD), EC 1.1.1.1
   H+ + NADH + 2-methylpropanal => NAD + Isobutyl alcohol  (cytosol)
   Genes: FZTC01000006_1_37 or FZTC01000009_1_76 or FZTC01000010_1_87 or FZTC01000012_1_157 or FZTC01000014_1_18 or FZTC01000018_1_14 or FZTC01000018_1_22 or FZTC01000019_1_132 or FZTC01000019_1_240 or FZTC01000019_1_787 or FZTC01000022_1_315 or FZTC01000023_1_36

39. trans-3-Chloro-2-propene-1-ol:NAD+ oxidoreductase, EC 1.1.1.1
   NAD + trans-3-Chloro-2-propene-1-ol <=> H+ + NADH + 3-Chloroallyl aldehyde  (cytosol)
   Genes: FZTC01000006_1_37 or FZTC01000009_1_76 or FZTC01000010_1_87 or FZTC01000012_1_157 or FZTC01000014_1_18 or FZTC01000018_1_14 or FZTC01000018_1_22 or FZTC01000019_1_132 or FZTC01000019_1_240 or FZTC01000019_1_787 or FZTC01000022_1_315 or FZTC01000023_1_36

40. cis-3-Chloro-2-propene-1-ol:NAD+ oxidoreductase, EC 1.1.1.1
   NAD + cis-3-Chloro-2-propene-1-ol <=> H+ + NADH + cis-3-Chloroallyl aldehyde  (cytosol)
   Genes: FZTC01000006_1_37 or FZTC01000009_1_76 or FZTC01000010_1_87 or FZTC01000012_1_157 or FZTC01000014_1_18 or FZTC01000018_1_14 or FZTC01000018_1_22 or FZTC01000019_1_132 or FZTC01000019_1_240 or FZTC01000019_1_787 or FZTC01000022_1_315 or FZTC01000023_1_36

41. glycine oxidase, EC 1.4.3.3, 1.4.3.19
   O2 + Glycine => H+ + H2O2 + Iminoglycine  (cytosol)

Subsystem: butanol and isobutanol biosynthesis (engineered)